Cardiolipin Biosynthesis CL(i-13:0/a-25:0/a-25:0/i-17:0) (SMP0056660, PW057578)

Organism: Homo sapiens
Category: Metabolite Pathway / Disease

Reactions and transport
1. NADH + Dihydroxyacetone phosphate + Hydrogen Ion => NAD + Glycerol 3-phosphate; catalyst: Glycerol-3-phosphate dehydrogenase [NAD(+)], cytoplasmic (GPD1)
2. Isotridecanoyl-CoA + Glycerol 3-phosphate => Coenzyme A + LPA(i-13:0/0:0); catalyst: Glycerol-3-phosphate acyltransferase 1, mitochondrial (GPAM)
3. LPA(i-13:0/0:0) + Anteisopentacosanoyl-CoA => Coenzyme A + PA(i-13:0/a-25:0); catalyst: 1-acyl-sn-glycerol-3-phosphate acyltransferase epsilon (AGPAT5)
4. Cytidine triphosphate + PA(i-13:0/a-25:0) => CDP-DG(i-13:0/a-25:0) + Pyrophosphate; catalyst: Phosphatidate cytidylyltransferase 2 (CDS2); EC 2.7.7.41
5. CDP-DG(i-13:0/a-25:0) + Glycerol 3-phosphate => Cytidine monophosphate + PGP(i-13:0/a-25:0); catalyst: CDP-diacylglycerol--glycerol-3-phosphate 3-phosphatidyltransferase, mitochondrial (PGS1); EC 2.7.8.5
6. Water + PGP(i-13:0/a-25:0) => PG(i-13:0/a-25:0) + Phosphate; catalyst: Phosphatidylglycerophosphatase and protein-tyrosine phosphatase 1 (PTPMT1)
7. CDP-DG(a-25:0/i-17:0) + PG(i-13:0/a-25:0) => Cytidine monophosphate + CL(i-13:0/a-25:0/a-25:0/i-17:0); catalyst: Cardiolipin synthase (CRLS1)

Linked pathways
Glycolysis via Dihydroxyacetone phosphate

Proteins
Phosphatidate cytidylyltransferase 2 (CDS2, O95674); Cardiolipin synthase (CRLS1, Q9UJA2); CDP-diacylglycerol--glycerol-3-phosphate 3-phosphatidyltransferase, mitochondrial (PGS1, Q32NB8); Glycerol-3-phosphate acyltransferase 1, mitochondrial (GPAM, Q9HCL2); Glycerol-3-phosphate dehydrogenase [NAD(+)], cytoplasmic (GPD1, P21695); Phosphatidylglycerophosphatase and protein-tyrosine phosphatase 1 (PTPMT1, Q8WUK0); 1-acyl-sn-glycerol-3-phosphate acyltransferase epsilon (AGPAT5, Q9NUQ2)

Metabolites
Anteisopentacosanoyl-CoA; CDP-DG(a-25:0/i-17:0); CDP-DG(i-13:0/a-25:0); CL(i-13:0/a-25:0/a-25:0/i-17:0); Coenzyme A; Cytidine monophosphate; Cytidine triphosphate; Dihydroxyacetone phosphate; Glycerol 3-phosphate; Hydrogen Ion; Isotridecanoyl-CoA; LPA(i-13:0/0:0); NAD; NADH; PA(i-13:0/a-25:0); PG(i-13:0/a-25:0); PGP(i-13:0/a-25:0); Phosphate; Pyrophosphate; Water

Description
Cardiolipin (CL) is an important component of the inner mitochondrial membrane where it constitutes about 20% of the total lipid composition. It is essential for the optimal function of numerous enzymes that are involved in mitochondrial energy metabolism. (Wikipedia) Cardiolipin biosynthesis occurs mainly in the mitochondria, but there also exists an alternative synthesis route for CDP-diacylglycerol that takes place in the endoplasmic reticulum. This second route may supplement this pathway. All membrane-localized enzymes are coloured dark green in the image. First, dihydroxyacetone phosphate (or glycerone phosphate) from glycolysis is used by the cytosolic enzyme glycerol-3-phosphate dehydrogenase [NAD(+)] to synthesize sn-glycerol 3-phosphate. Second, the mitochondrial outer membrane enzyme glycerol-3-phosphate acyltransferase esterifies an acyl-group to the sn-1 position of sn-glycerol 3-phosphate to form 1-acyl-sn-glycerol 3-phosphate (lysophosphatidic acid or LPA). Third, the enzyme 1-acyl-sn-glycerol-3-phosphate acyltransferase converts LPA into phosphatidic acid (PA or 1,2-diacyl-sn-glycerol 3-phosphate) by esterifying an acyl-group to the sn-2 position of the glycerol backbone. PA is then transferred to the inner mitochondrial membrane to continue cardiolipin synthesis. Fourth, magnesium-dependent phosphatidate cytidylyltransferase catalyzes the conversion of PA into CDP-diacylglycerol. Fifth, CDP-diacylglycerol--glycerol-3-phosphate 3-phosphatidyltransferase synthesizes phosphatidylglycerophosphate (PGP). Sixth, phosphatidylglycerophosphatase and protein-tyrosine phosphatase dephosphorylates PGP to form phosphatidylglycerol (PG). Last, cardiolipin synthase catalyzes the synthesis of cardiolipin by transferring a phosphatidyl group from a second CDP-diacylglycerol to PG. It requires a divalent metal cation cofactor. Newly synthesized cardiolipins undergo remodeling, a process carried out by the enzyme tafazzin. A mutated tafazzin gene disrupts this post-synthetic remodeling and causes Barth syndrome (BTHS), an X-linked human disease (PMID: 16973164). BTHS patients seem to lack acyl specificity and consequently, many potential cardiolipin species can exist (PMID: 16226238).

References
PMID 16678169, PMID 21173190, PMID 22409430, PMID 18238778, PMID 16460752, PMID 24549054, PMID 7772607, PMID 14702039, PMID 17974005